Cell Envelope Biosynthesis in an organism or community that the file does not name
Subsystem of Milne2011 - Genome-scale metabolic network of Clostridium beijerinckii (iCB925) (PhysiCelldFBA/PhysiCelldFBA), a genome-scale metabolic model of an organism or community that the file does not name. It holds 7 reactions and 11 genes.
The model file names no subsystems; reactions are grouped by the subsystem or pathway that their identifiers have in BiGG, VMH, KEGG or MetaCyc, so a group may be only a fragment of its pathway.

- f6p + gln-L → gam6p + glu-L in the cytoplasm. Glutamine-fructose-6-phosphate transaminase (EC 2.6.1.16), encoded by Cbei_0246 or Cbei_4556 or Cbei_4799.
- gam6p → gam1p in the cytoplasm. Phosphoglucosamine mutase (EC 5.4.2.10), encoded by Cbei_0210.
- accoa + gam1p → acgam1p + coa + h in the cytoplasm. Glucosamine-1-phosphate N-acetyltransferase (EC 2.3.1.157, 2.3.1.4), encoded by Cbei_0081.
- acgam1p + h + utp → ppi + uacgam in the cytoplasm. UDP-N-acetylglucosamine diphosphorylase (EC 2.7.7.23), encoded by Cbei_0081.
- pep + uacgam → pi + uaccg in the cytoplasm. UDP-N-acetylglucosamine 1-carboxyvinyltransferase (EC 2.5.1.7), encoded by Cbei_0421 or Cbei_5062.
- h + nadph + uaccg → nadp + uamr in the cytoplasm. UDP-N-acetylenolpyruvoylglucosamine reductase (EC 1.3.1.98), encoded by Cbei_1037 or Cbei_4858.
- glu-L ⇌ glu-D in the cytoplasm. Glutamate racemase (EC 5.1.1.3), encoded by Cbei_0032 or Cbei_3599.